Microbial metabolism in diverse environments - Indolivaga capnocytophagoides SMU001
KEGG pathway icn01120
Organism: Indolivaga capnocytophagoides SMU001
Projected from a reference pathway through KEGG orthologs, so not all of it need apply to this organism.
Only part of this genome's gene assignments is listed here.
Class: Pathway map

Reactions
* (R)-Methylmalonyl-CoA <=> Succinyl-CoA (R00833, EC 5.4.99.2). Catalysed by methylmalonyl-CoA mutase: scpA (DCPSUM001_07120).
* Fumarate <=> (S)-Malate. (S)-Malate <=> Fumarate + H2O (R01082, EC 4.2.1.2). Catalysed by fumarate hydratase, class II: fumC (DCPSUM001_30650).
* D-Glyceraldehyde 3-phosphate <=> Glycerone phosphate (R01015, EC 5.3.1.1). Catalysed by triosephosphate isomerase (TIM): tpiA (DCPSUM001_28050).
* L-Aspartate <=> 4-Phospho-L-aspartate. ATP + L-Aspartate <=> ADP + 4-Phospho-L-aspartate (R00480, EC 2.7.2.4). Catalysed by bifunctional aspartokinase / homoserine dehydrogenase 1: thrA (DCPSUM001_30530).
* Glycolaldehyde <=> Glycolate. Glycolaldehyde + NAD+ + H2O <=> Glycolate + NADH + H+ (R01333, EC 1.2.1.21). Catalysed by lactaldehyde dehydrogenase / glycolaldehyde dehydrogenase: aldA (DCPSUM001_03110).
* Pyruvate <=> Phosphoenolpyruvate. ATP + Pyruvate <=> ADP + Phosphoenolpyruvate (R00200, EC 2.7.1.40). Catalysed by pyruvate kinase: pyk (DCPSUM001_34330).
* L-Glutamate <=> L-Glutamyl-tRNA(Glu). tRNA(Glu) + L-Glutamate + ATP <=> L-Glutamyl-tRNA(Glu) + Diphosphate + AMP (R05578, EC 6.1.1.17). Catalysed by glutamyl-tRNA synthetase: gltX (DCPSUM001_35140).
* 2-Phospho-D-glycerate <=> 3-Phospho-D-glycerate (R01518, EC 5.4.2.11). Catalysed by 2,3-bisphosphoglycerate-dependent phosphoglycerate mutase: gpmA (DCPSUM001_23920).
* L-Homoserine <=> L-Aspartate 4-semialdehyde. L-Homoserine + NAD+ <=> L-Aspartate 4-semialdehyde + NADH + H+ (R01773, EC 1.1.1.3). Catalysed by bifunctional aspartokinase / homoserine dehydrogenase 1: thrA.
* L-Homoserine <=> L-Aspartate 4-semialdehyde. L-Homoserine + NADP+ <=> L-Aspartate 4-semialdehyde + NADPH + H+ (R01775, EC 1.1.1.3). Catalysed by bifunctional aspartokinase / homoserine dehydrogenase 1: thrA.
* (S)-Lactaldehyde <=> (S)-Lactate. (S)-Lactaldehyde + NAD+ + H2O <=> (S)-Lactate + NADH + H+ (R01446, EC 1.2.1.22). Catalysed by lactaldehyde dehydrogenase / glycolaldehyde dehydrogenase: aldA.
* 2,3,4,5-Tetrahydrodipicolinate <=> (2S,4S)-4-Hydroxy-2,3,4,5-tetrahydrodipicolinate. 2,3,4,5-Tetrahydrodipicolinate + NAD+ + H2O <=> (2S,4S)-4-Hydroxy-2,3,4,5-tetrahydrodipicolinate + NADH + H+ (R04198, EC 1.17.1.8). Catalysed by 4-hydroxy-tetrahydrodipicolinate reductase: dapB (DCPSUM001_26860).
* 2,3,4,5-Tetrahydrodipicolinate <=> (2S,4S)-4-Hydroxy-2,3,4,5-tetrahydrodipicolinate. 2,3,4,5-Tetrahydrodipicolinate + NADP+ + H2O <=> (2S,4S)-4-Hydroxy-2,3,4,5-tetrahydrodipicolinate + NADPH + H+ (R04199, EC 1.17.1.8). Catalysed by 4-hydroxy-tetrahydrodipicolinate reductase: dapB.
